Steroid degradation in Acidiphilium multivorum (strain DSM 11245 / JCM 8867 / AIU301)
Subsystem of Path2Models BMID000000140579, a genome-scale metabolic model of Acidiphilium multivorum (strain DSM 11245 / JCM 8867 / AIU301). It holds 6 reactions and 1 gene.
The model assigns no subsystems; reactions are grouped by the KEGG pathway of their KEGG reaction, so a group may be only a fragment of its pathway. Arrows are two-way because the pipeline did not curate directions.

1. 4,5:9,10-diseco-3-hydroxy-5,9,17-trioxoandrosta-1(10),2-diene-4-oate hydrolase ( (2Z,4Z)-2-hydroxyhexa-2,4-dienoate-forming) (MNXR61251_i), EC 3.7.1.17
   H2O + 3-Hydroxy-5,9,17-trioxo-4,5:9,10-disecoandrosta-1(10),2-dien-4-oate <=> H(+) + 2-Hydroxy-cis-hex-2,4-dienoate + 9,17-dioxo-1,2,3,4,10,19-hexanorandrostan-5-oate  (intracellular)

2. 3,4-Dihydroxy-9,10-secoandrosta-1,3,5(10)-triene-9,17-dione:oxygen 4,5-oxidoreductase (decyclizing) (MNXR56775_i), EC 1.13.11.25
   H(+) + 3-Hydroxy-5,9,17-trioxo-4,5:9,10-disecoandrosta-1(10),2-dien-4-oate <=> 3,4-dihydroxy-9,10-secoandrosta-1,3,5(10)-triene-9,17-dione + dioxygen  (intracellular)

3. 3-hydroxy-9,10-secoandrosta-1,3,5(10)-triene-9,17-dione,FMNH2:oxygen oxidoreductase (MNXR61233_i), EC 1.14.14.12
   H(+) + H2O + 3,4-dihydroxy-9,10-secoandrosta-1,3,5(10)-triene-9,17-dione + flavin mononucleotide <=> FMNH2 + dioxygen + 3-hydroxy-9,10-secoandrosta-1,3,5(10)-triene-9,17-dione  (intracellular)

4. R09885 (MNXR19078_i)
   3-hydroxy-9,10-secoandrosta-1,3,5(10)-triene-9,17-dione <=> 9alpha-hydroxyandrosta-1,4-diene-3,17-dione  (intracellular)

5. androsta-1,4-diene-3,17-dione,NADH:oxygen oxidoreductase (9alpha-hydroxylating) (MNXR19062_i), EC 1.14.13.142
   H2O + 9alpha-hydroxyandrosta-1,4-diene-3,17-dione + NAD(+) <=> H(+) + NADH(2-) + androsta-1,4-diene-3,17-dione + dioxygen  (intracellular)
   Genes: MetaCyc_GI8V_2987_MONOMER

6. androstenedione:acceptor Delta1-oxidoreductase (MNXR58216_i), EC 1.3.99.4
   androstenedione + an oxidized electron acceptor <=> AH2 + androsta-1,4-diene-3,17-dione  (intracellular)